Histidine metabolism in Lachnoclostridium sp. An131
Subsystem of 1965555.0 (lanl/friendlyNets), a genome-scale metabolic model of Lachnoclostridium sp. An131. It holds 11 reactions and 12 genes.
The model file names no subsystems; reactions are grouped by the subsystem or pathway that their identifiers have in BiGG, VMH, KEGG or MetaCyc, so a group may be only a fragment of its pathway.

1. 5-Amino-2-oxopentanoate:2-oxoglutarate aminotransferase, EC 2.6.1.9
   L-histidinol-phosphate + 2-Oxoglutarate <=> imidazole acetol-phosphate + L-Glutamate  (cytosol)
   Genes: WP_087165045.1

2. 1-(5-phospho-D-ribosyl)-ATP:diphosphate phospho-alpha-D-ribosyl-transferase, EC 2.4.2.17
   ATP + PRPP => Phosphoribosyl-ATP + PPi + H+  (cytosol)
   Genes: WP_087165788.1

3. Phosphoribosyl-ATP pyrophosphohydrolase, EC 3.6.1.31
   H2O + Phosphoribosyl-ATP => PPi + 2 H+ + Phosphoribosyl-AMP  (cytosol)
   Genes: WP_087165726.1

4. 1-(5-phospho-D-ribosyl)-AMP 1,6-hydrolase, EC 3.5.4.19
   Phosphoribosyl-AMP + H2O <=> phosphoribosylformiminoaicar-phosphate  (cytosol)
   Genes: WP_087165726.1

5. N-(5'-Phospho-D-ribosylformimino)-5-amino-1- (5''-phospho-D-ribosyl)-4-imidazolecarboxamide ketol-isomerase, EC 5.3.1.16
   H+ + phosphoribosylformiminoaicar-phosphate <=> phosphoribulosylformimino-AICAR-phosphate  (cytosol)
   Genes: WP_087163851.1

6. Imidazole-glycerol-3-phosphate synthase, EC 2.4.2.-, 4.1.3.-, 4.3.2.10
   L-Glutamine + phosphoribulosylformimino-AICAR-phosphate => D-erythro-imidazol-glycerol-phosphate + L-Glutamate + 2 H+ + AICAR  (cytosol)
   Genes: WP_087164083.1 or WP_087164048.1 or WP_087164084.1 or WP_087164049.1

7. D-erythro-1-(Imidazol-4-yl)glycerol 3-phosphate hydro-lyase, EC 4.2.1.19
   D-erythro-imidazol-glycerol-phosphate => H2O + imidazole acetol-phosphate  (cytosol)
   Genes: WP_087165725.1

8. L-Histidinol-phosphate phosphohydrolase, EC 3.1.3.15
   H2O + L-histidinol-phosphate => L-Histidinol + Phosphate  (cytosol)
   Genes: WP_087164361.1

9. L-Histidinol:NAD+ oxidoreductase, EC 1.1.1.23
   NAD + L-Histidinol <=> L-Histidinal + NADH + H+  (cytosol)
   Genes: WP_087165724.1

10. L-Histidinal:NAD+ oxidoreductase, EC 1.1.1.23
   H2O + NAD + L-Histidinal => L-Histidine + NADH + 2 H+  (cytosol)
   Genes: WP_087165724.1

11. Imidazole acetaldehyde:NAD+ oxidoreductase, EC 1.2.1.3
   Imidazole acetaldehyde + H2O + NAD => 4-Imidazoleacetate + NADH + 2 H+  (cytosol)
   Genes: WP_087165588.1